Aromatic Compound degradation in an organism or community that the file does not name
Subsystem of NT5068 (franciscozorrilla/melanie_screen_GEMs), a genome-scale metabolic model of an organism or community that the file does not name. It holds 11 reactions and 1 gene.
The model file names no subsystems; reactions are grouped by the subsystem or pathway that their identifiers have in BiGG, VMH, KEGG or MetaCyc, so a group may be only a fragment of its pathway.

reaction | equation | compartment | EC | gene rule | PMID
Benzoylsuccinyl-CoA thiolase | CoA + 4 H+ + O-Succinylbenzoyl-CoA <=> Succinyl-CoA + Benzoyl-CoA | cytosol | - | - | -
Succinyl:benzoate CoA transferase | 4 H+ + Succinyl-CoA + Benzoate <=> Succinate + Benzoyl-CoA | cytosol | - | - | -
Succinyl:4-hydroxybenzoate CoA transferase | 4-Hydroxybenzoate + Succinyl-CoA <=> Succinate + 4 hydroxybenoyl CoA | cytosol | - | - | -
4-hydroxybenzoylCoA reducatse | 6 H+ + 4 hydroxybenoyl CoA + Ferredoxin (reduced form 4:2) => H2O + Benzoyl-CoA + Ferredoxin (oxidized form 4:2) | cytosol | - | - | -
Benzyl alcohol dehydrogenase | NAD+ + Benzyl alcohol <=> H+ + NADH + Benzaldehyde | cytosol | 1.1.1.90 | - | -
Benzaldehyde dehydrogenase | H2O + NAD+ + Benzaldehyde => 2 H+ + NADH + Benzoate | cytosol | 1.2.1.29 | NZ_CP019962_1_2919 | -
Benzoate CoA ligase | ATP + CoA + 4 H+ + Benzoate => AMP + Diphosphate + Benzoyl-CoA | cytosol | 6.2.1.25 | - | -
P-cresol methylhydroxylase (membrane bound, enzyme) | H2O + P-Cresol + 2 Periplasmic cytochromes c type oxidized => 2 H+ + 4-Hydroxy-benzyl alcohol + 2 Periplasmic cytochromes c type - reduced | periplasm | - | - | -
P-cresol methylhydroxylase / 4-hydroxybenzyl alcohol dehydrogenase(membrane bound, enzyme) | Menaquinone 8 [cytosol] + 4-Hydroxy-benzyl alcohol [periplasm] => Menaquinol 8 [cytosol] + 4-Hydroxybenzaldehyde [periplasm] | several | - | - | -
VNDH 2 | H2O + NAD+ + 4-Hydroxybenzaldehyde => 4-Hydroxybenzoate + 2 H+ + NADH | cytosol | 1.2.1.64 | NZ_CP019962_1_2919 | -
4-hydroxybenzoate--coenzyme A ligase | 4-Hydroxybenzoate + ATP + CoA => AMP + Diphosphate + 4 hydroxybenoyl CoA | cytosol | 6.2.1.27 | - | -